Transport, extracellular in an organism or community that the file does not name (part 14 of 17)
Subsystem of bigg_universe (cdanielmachado/carveme), a genome-scale metabolic model of an organism or community that the file does not name. It holds 2866 reactions.
The model file names no subsystems; reactions are grouped by the subsystem or pathway that their identifiers have in BiGG, VMH, KEGG or MetaCyc, so a group may be only a fragment of its pathway.

2296. Pantothenate Sodium Symporter Ii (PNTOt5_1)
   ATP [cytosol] + H2O [cytosol] + Sodium [extracellular space] + (R)-Pantothenate [extracellular space] <-> ADP [cytosol] + H+ [cytosol] + Sodium [cytosol] + Phosphate [cytosol] + (R)-Pantothenate [cytosol]

2297. Assumed Passive Diffusion into Extracellular Space (PPBNGte)
   Porphobilinogen [cytosol] <-> Porphobilinogen [extracellular space]

2298. Transport of Propionyl-Glycine, Extracellular (PPIOGLYte)
   Propionyl-Glycine [cytosol] <-> Propionyl-Glycine [extracellular space]

2299. Transport by ABCg2 into Extracellular Space (PPP9ABCte)
   ATP [cytosol] + H2O [cytosol] + Protoporphyrin [cytosol] <-> ADP [cytosol] + H+ [cytosol] + Phosphate [cytosol] + Protoporphyrin [extracellular space]

2300. Transport of Pregnenolone Sulfate, Extracellular (PRGNLONESte)
   ATP [cytosol] + H2O [cytosol] + Pregnenolone sulfate [cytosol] <-> ADP [cytosol] + H+ [cytosol] + Phosphate [cytosol] + Pregnenolone sulfate [extracellular space]

2301. Transport of Pregnenolone, Extracellular (PRGNLONEte)
   ATP [cytosol] + H2O [cytosol] + Prgnlone c [cytosol] <-> ADP [cytosol] + H+ [cytosol] + Phosphate [cytosol] + Prgnlone c [extracellular space]

2302. Progesterone transport (PRGSTRNt)
   Prgstrn c [extracellular space] <-> Prgstrn c [cytosol]
   MetaNetX MNXR103168

2303. Transport (ATP-Dependent) into Extracellular Space (PRISTte)
   ATP [cytosol] + H2O [cytosol] + Pristanic acid [cytosol] <-> ADP [cytosol] + H+ [cytosol] + Phosphate [cytosol] + Pristanic acid [extracellular space]

2304. Transport of ProArgAsp, Extracellular (PROARGASPt)
   H+ [extracellular space] + Prolyl-Arginyl-Aspartate [extracellular space] <-> H+ [cytosol] + Prolyl-Arginyl-Aspartate [cytosol]

2305. Transport of ProArgCys, Extracellular (PROARGCYSt)
   H+ [extracellular space] + Prolyl-Arginyl-Cysteine [extracellular space] <-> H+ [cytosol] + Prolyl-Arginyl-Cysteine [cytosol]

2306. Transport of ProAsnCys, Extracellular (PROASNCYSt)
   H+ [extracellular space] + Prolyl-Asparaginyl-Cysteine [extracellular space] <-> H+ [cytosol] + Prolyl-Asparaginyl-Cysteine [cytosol]

2307. Transport of ProCys, Extracellular (PROCYSt)
   H+ [extracellular space] + Prolyl-Cysteine [extracellular space] <-> H+ [cytosol] + Prolyl-Cysteine [cytosol]

2308. Transport of ProGlnPro, Extracellular (PROGLNPROt)
   H+ [extracellular space] + Prolyl-Glutaminyl-Proline [extracellular space] <-> H+ [cytosol] + Prolyl-Glutaminyl-Proline [cytosol]

2309. Transport of ProGluLys, Extracellular (PROGLULYSt)
   H+ [extracellular space] + Prolyl-Glutamatsyl-Lysine [extracellular space] <-> H+ [cytosol] + Prolyl-Glutamatsyl-Lysine [cytosol]

2310. Transport of ProHistyr, Extracellular (PROHISTYRt)
   H+ [extracellular space] + Prolyl-Histidyl-Tyrosine [extracellular space] <-> H+ [cytosol] + Prolyl-Histidyl-Tyrosine [cytosol]

2311. Transport of ProHis, Extracellular (PROHISt)
   H+ [extracellular space] + Prolyl-Histidine [extracellular space] <-> H+ [cytosol] + Prolyl-Histidine [cytosol]

2312. Transport of ProLeuArg, Extracellular (PROLEUARGt)
   H+ [extracellular space] + Prolyl-Leucyl-Arginine [extracellular space] <-> H+ [cytosol] + Prolyl-Leucyl-Arginine [cytosol]

2313. Transport of ProLysPro, Extracellular (PROLYSPROt)
   H+ [extracellular space] + Prolyl-Lysyl-Proline [extracellular space] <-> H+ [cytosol] + Prolyl-Lysyl-Proline [cytosol]

2314. Transport of ProPhe, Extracellular (PROPHEt)
   H+ [extracellular space] + Prolyl-Phenylalanine [extracellular space] <-> H+ [cytosol] + Prolyl-Phenylalanine [cytosol]

2315. Transport of ProProArg, Extracellular (PROPROARGt)
   H+ [extracellular space] + Prolyl-Prolyl-Arginine [extracellular space] <-> H+ [cytosol] + Prolyl-Prolyl-Arginine [cytosol]

2316. Transport of ProProPro, Extracellular (PROPROPROt)
   H+ [extracellular space] + Prolyl-Prolyl-Proline [extracellular space] <-> H+ [cytosol] + Prolyl-Prolyl-Proline [cytosol]

2317. Transport of ProTrpLys, Extracellular (PROTRPLYSt)
   H+ [extracellular space] + Prolyl-Tryptophanyl-Lysine [extracellular space] <-> H+ [cytosol] + Prolyl-Tryptophanyl-Lysine [cytosol]

2318. Transport of ProTrpThr, Extracellular (PROTRPTHRt)
   H+ [extracellular space] + Prolyl-Tryptophanyl-Threonine [extracellular space] <-> H+ [cytosol] + Prolyl-Tryptophanyl-Threonine [cytosol]

2319. Transport of ProValGln, Extracellular (PROVALGLNt)
   H+ [extracellular space] + Prolyl-Valyl-Glutamine [extracellular space] <-> H+ [cytosol] + Prolyl-Valyl-Glutamine [cytosol]

2320. Transport of O-Phospho-L-Serine, Diffusion (PSERtr)
   O-Phospho-L-serine [cytosol] <-> O-Phospho-L-serine [extracellular space]

2321. Phosphatidylserine flippase (PSFLIP_cho)
   ATP [cytosol] + H2O [cytosol] + Phosphatidylserine [extracellular space] <-> ADP [cytosol] + H+ [cytosol] + Phosphate [cytosol] + Phosphatidylserine [cytosol]
   Rhea 38567, 38568; MetaNetX MNXR103248

2322. Phosphatidylserine transport (PSt3_cho)
   Phosphatidylserine [extracellular space] <-> Phosphatidylserine [cytosol]
   Rhea 38663, 38664; MetaNetX MNXR103315

2323. Phosphopantetheine Adenylyltransferase, Extracellular (PTPATe), EC 2.7.7.3
   ATP + H+ + Pantetheine 4'-phosphate <-> Dephospho-CoA + Diphosphate  (extracellular space)
   Rhea 19801, 19802; KEGG R03035; MetaNetX MNXR95892

2324. Pyridoxamine transport via diffusion (PYDAMtr)
   Pyridoxamine [extracellular space] <-> Pyridoxamine [cytosol]
   Rhea 28466, 28467; MetaNetX MNXR103358

2325. Pyridoxine transport via diffusion (PYDXNtr)
   Pyridoxine [extracellular space] <-> Pyridoxine [cytosol]
   Rhea 28470, 28471; MetaNetX MNXR103364

2326. Pyridoxal transport via diffusion (PYDXtr)
   Pyridoxal [extracellular space] <-> Pyridoxal [cytosol]
   Rhea 28462, 28463; MetaNetX MNXR103370

2327. Transport of ubiquinol into lymph (Q10H2e)
   Ubiquinol-10 [cytosol] <-> Ubiquinol-10 [extracellular space]
   MetaNetX MNXR103390

2328. Ribitol transport via passive diffusion (RBTt)
   Ribitol [cytosol] <-> Ribitol [extracellular space]
   MetaNetX MNXR103438

2329. Fatty acid retinol efflux (RETFAt)
   Fatty acid retinol [cytosol] <-> Fatty acid retinol [extracellular space]
   MetaNetX MNXR103996

2330. Fatty acid retinol efflux (9-cis) (RETFAt1)
   Fatty acid 9-cis-retinol [cytosol] <-> Fatty acid 9-cis-retinol [extracellular space]
   MetaNetX MNXR103997

2331. Fatty acid retinol efflux (11-cis) (RETFAt2)
   Fatty acid 11-cis-retinol [cytosol] <-> Fatty acid 11-cis-retinol [extracellular space]
   MetaNetX MNXR103998

2332. Retinoyl glucuronide efflux (RETNGLCt)
   Retinoyl glucuronide [cytosol] <-> Retinoyl glucuronide [extracellular space]
   MetaNetX MNXR104009

2333. Retinol transport via faciliated diffusion (RETt)
   All-trans-Retinol [extracellular space] <-> All-trans-Retinol [cytosol]
   MetaNetX MNXR104012

2334. D-ribose transport via diffusion (RIBt)
   D-Ribose [extracellular space] <-> D-Ribose [cytosol]
   MetaNetX MNXR104036

2335. Ribose transport in via proton symporter (RIBt2)
   H+ [extracellular space] + D-Ribose [extracellular space] <-> H+ [cytosol] + D-Ribose [cytosol]
   MetaNetX MNXR104037

2336. Uptake of Rtotal2 by enterocytes (RTOTAL2FATPc)
   R total 2 position [extracellular space] + ATP [cytosol] + Coenzyme A [cytosol] <-> Rtotal2coa c [cytosol] + AMP [cytosol] + Diphosphate [cytosol]
   MetaNetX MNXR138814

2337. RTOTAL2 transport (RTOTAL2t)
   R total 2 position [extracellular space] <-> R total 2 position [cytosol]
   Rhea 38879, 38880; MetaNetX MNXR127302

2338. RTOTAL3 transport (RTOTAL3t)
   R total 3 position [extracellular space] <-> R total 3 position [cytosol]
   Rhea 38879, 38880; MetaNetX MNXR127302

2339. S2l2fn2m2masn transport, Golgi to extracellular (S2L2FN2M2MASNt)
   PA6 [golgi apparatus] <-> PA6 [extracellular space]
   MetaNetX MNXR104153

2340. De-Fuc Form of Pa6 (W/O Peptide Linkage) Transport, Lysosome to Extracellular (S2L2N2M2Mt)
   De-Fuc form of PA6 (w/o peptide linkage) [extracellular space] <-> De-Fuc form of PA6 (w/o peptide linkage) [cytosol]

2341. Transport of L-Saccharopinate, Extracellular (SACCRP_Ltm)
   L Saccharopine [cytosol] <-> L Saccharopine [extracellular space]

2342. D sorbitol transport via passive diffusion (SBT_Dt)
   D-Sorbitol [extracellular space] <-> D-Sorbitol [cytosol]
   MetaNetX MNXR104288

2343. L sorbitol transport via passive diffusion (SBT_Lt)
   L Sorbitol [extracellular space] <-> L Sorbitol [cytosol]
   MetaNetX MNXR104289

2344. Transport of Sebacic Acid by Diffusion (SEBACIDtd)
   Sebacicacid [cytosol] <-> Sebacicacid [extracellular space]

2345. Assumed Passive Diffusion into Extracellular Space (SELMETHt2e)
   Selenomethionine [extracellular space] <-> Selenomethionine [cytosol]

2346. Transport in via Sodium Symport into Extracellular Space (SELMETHte)
   Sodium [extracellular space] + Selenomethionine [extracellular space] <-> Sodium [cytosol] + Selenomethionine [cytosol]

2347. Selenate transport via sodium symport (SELt4_3)
   3 Sodium [extracellular space] + Selenate [extracellular space] <-> 3 Sodium [cytosol] + Selenate [cytosol]
   MetaNetX MNXR104326

2348. Transport of SerArgAla, Extracellular (SERARGALAt)
   H+ [extracellular space] + Seryl-Arginyl-Alanine [extracellular space] <-> H+ [cytosol] + Seryl-Arginyl-Alanine [cytosol]

2349. Transport of SerArgTrp, Extracellular (SERARGTRPt)
   H+ [extracellular space] + Seryl-Arginyl-Tryptophan [extracellular space] <-> H+ [cytosol] + Seryl-Arginyl-Tryptophan [cytosol]

2350. Transport of SerCysArg, Extracellular (SERCYSARGt)
   H+ [extracellular space] + Seryl-Cysteinyl-Arginine [extracellular space] <-> H+ [cytosol] + Seryl-Cysteinyl-Arginine [cytosol]

2351. Transport of SerGlyGlu, Extracellular (SERGLYGLUt)
   H+ [extracellular space] + Seryl-Glycyl-Glutamate [extracellular space] <-> H+ [cytosol] + Seryl-Glycyl-Glutamate [cytosol]

2352. Transport of SerLysHis, Extracellular (SERLYSHISt)
   H+ [extracellular space] + Seryl-Lysyl-Histidine [extracellular space] <-> H+ [cytosol] + Seryl-Lysyl-Histidine [cytosol]

2353. Transport of SerPheLys, Extracellular (SERPHELYSt)
   H+ [extracellular space] + Seryl-Phenylalanyl-Lysine [extracellular space] <-> H+ [cytosol] + Seryl-Phenylalanyl-Lysine [cytosol]

2354. Transport of SerTrpHis, Extracellular (SERTRPHISt)
   H+ [extracellular space] + Seryl-Tryptophanyl-Histidine [extracellular space] <-> H+ [cytosol] + Seryl-Tryptophanyl-Histidine [cytosol]

2355. Exit of sulfocysteine into extra-cellular space (SFCYSe)
   S-Sulfo-L-cysteine [cytosol] <-> S-Sulfo-L-cysteine [extracellular space]
   MetaNetX MNXR104356

2356. Sphingosylphosphorylcholine transport (diffusion) (SPC_CHOt)
   Sphingosylphosphorylcholine [cytosol] <-> Sphingosylphosphorylcholine [extracellular space]
   MetaNetX MNXR104478

2357. Sphingosylphosphorylcholine transport (diffusion) (SPC_HSt)
   Sphingosylphosphorylcholine (homo sapiens) [cytosol] <-> Sphingosylphosphorylcholine (homo sapiens) [extracellular space]
   MetaNetX MNXR104479

2358. Sph1p transport (SPH1Pte)
   Sphinganine 1 phosphate [cytosol] <-> Sphinganine 1 phosphate [extracellular space]
   Rhea 38671, 38672; MetaNetX MNXR104482

2359. Passive Diffusion into Extracellular Space (SPHGNSte)
   Sphingosine cytosol [cytosol] <-> Sphingosine cytosol [extracellular space]

2360. Passive Diffusion into Extracellular Space (SPHGNte)
   Sphinganine [extracellular space] <-> Sphinganine [cytosol]

2361. Transport of Sphingomyelin (D18:0/24:1), Active Transport (SPHMYLN180241_hs_ATPt)
   ATP [cytosol] + H2O [cytosol] + Sm (D18:0/24:1), Sphingomyelin [cytosol] <-> ADP [cytosol] + H+ [cytosol] + Phosphate [cytosol] + Sm (D18:0/24:1), Sphingomyelin [extracellular space]

2362. Transport of Sphingomyelin (D18:0/24:1) (SPHMYLN180241_hs_SECt)
   Sm (D18:0/24:1), Sphingomyelin [cytosol] <-> Sm (D18:0/24:1), Sphingomyelin [extracellular space]

2363. Transport of Sphingomyelin (D18:1/14:0), Active Transport (SPHMYLN18114_hs_ATPt)
   ATP [cytosol] + H2O [cytosol] + Sm (D18:1/14:0), Sphingomyelin [cytosol] <-> ADP [cytosol] + H+ [cytosol] + Phosphate [cytosol] + Sm (D18:1/14:0), Sphingomyelin [extracellular space]

2364. Transport of Sphingomyelin (D18:1/14:0) (SPHMYLN18114_hs_SECt)
   Sm (D18:1/14:0), Sphingomyelin [cytosol] <-> Sm (D18:1/14:0), Sphingomyelin [extracellular space]

2365. Transport of Sphingomyelin (D18:1/15:0), Active Transport (SPHMYLN18115_hs_ATPt)
   ATP [cytosol] + H2O [cytosol] + Sm (D18:1/15:0), Sphingomyelin [cytosol] <-> ADP [cytosol] + H+ [cytosol] + Phosphate [cytosol] + Sm (D18:1/15:0), Sphingomyelin [extracellular space]

2366. Transport of Sphingomyelin (D18:1/15:0) (SPHMYLN18115_hs_SECt)
   Sm (D18:1/15:0), Sphingomyelin [cytosol] <-> Sm (D18:1/15:0), Sphingomyelin [extracellular space]

2367. Transport of Sphingomyelin (D18:1/16:1), Active Transport (SPHMYLN181161_hs_ATPt)
   ATP [cytosol] + H2O [cytosol] + Sm (D18:1/16:1), Sphingomyelin [cytosol] <-> ADP [cytosol] + H+ [cytosol] + Phosphate [cytosol] + Sm (D18:1/16:1), Sphingomyelin [extracellular space]

2368. Transport of Sphingomyelin (D18:1/16:1) (SPHMYLN181161_hs_SECt)
   Sm (D18:1/16:1), Sphingomyelin [cytosol] <-> Sm (D18:1/16:1), Sphingomyelin [extracellular space]

2369. Transport of Sphingomyelin (D18:1/16:0), Active Transport (SPHMYLN18116_hs_ATPt)
   ATP [cytosol] + H2O [cytosol] + Sm (D18:1/16:0), Sphingomyelin [cytosol] <-> ADP [cytosol] + H+ [cytosol] + Phosphate [cytosol] + Sm (D18:1/16:0), Sphingomyelin [extracellular space]

2370. Transport of Sphingomyelin (D18:1/16:0) (SPHMYLN18116_hs_SECt)
   Sm (D18:1/16:0), Sphingomyelin [cytosol] <-> Sm (D18:1/16:0), Sphingomyelin [extracellular space]

2371. Transport of Sphingomyelin (D18:1/17:0), Active (SPHMYLN18117_hs_ATPt)
   ATP [cytosol] + H2O [cytosol] + Sm (D18:1/17:0), Sphingomyelin [cytosol] <-> ADP [cytosol] + H+ [cytosol] + Phosphate [cytosol] + Sm (D18:1/17:0), Sphingomyelin [extracellular space]

2372. Transport of Sphingomyelin (D18:1/17:0) (SPHMYLN18117_hs_SECt)
   Sm (D18:1/17:0), Sphingomyelin [cytosol] <-> Sm (D18:1/17:0), Sphingomyelin [extracellular space]

2373. Transport of Sphingomyelin (D18:1/18:1), Active (SPHMYLN181181_hs_ATPt)
   ATP [cytosol] + H2O [cytosol] + Sm (D18:1/18:1), Sphingomyelin [cytosol] <-> ADP [cytosol] + H+ [cytosol] + Phosphate [cytosol] + Sm (D18:1/18:1), Sphingomyelin [extracellular space]

2374. Transport of Sphingomyelin (D18:1/18:1) (SPHMYLN181181_hs_SECt)
   Sm (D18:1/18:1), Sphingomyelin [cytosol] <-> Sm (D18:1/18:1), Sphingomyelin [extracellular space]

2375. Transport of Sphingomyelin (D18:1/18:0), Active (SPHMYLN18118_hs_ATPt)
   ATP [cytosol] + H2O [cytosol] + Sm (D18:1/18:0), Sphingomyelin [cytosol] <-> ADP [cytosol] + H+ [cytosol] + Phosphate [cytosol] + Sm (D18:1/18:0), Sphingomyelin [extracellular space]

2376. Transport of Sphingomyelin (D18:1/18:0) (SPHMYLN18118_hs_SECt)
   Sm (D18:1/18:0), Sphingomyelin [cytosol] <-> Sm (D18:1/18:0), Sphingomyelin [extracellular space]

2377. Transport of Sphingomyelin (D18:1/20:1), Active (SPHMYLN181201_hs_ATPt)
   ATP [cytosol] + H2O [cytosol] + Sm (D18:1/20:1), Sphingomyelin [cytosol] <-> ADP [cytosol] + H+ [cytosol] + Phosphate [cytosol] + Sm (D18:1/20:1), Sphingomyelin [extracellular space]

2378. Transport of Sphingomyelin (D18:1/20:1) (SPHMYLN181201_hs_SECt)
   Sm (D18:1/20:1), Sphingomyelin [cytosol] <-> Sm (D18:1/20:1), Sphingomyelin [extracellular space]

2379. Transport of Sphingomyelin (D18:1/20:0), Active (SPHMYLN18120_hs_ATPt)
   ATP [cytosol] + H2O [cytosol] + Sm (D18:1/20:0), Sphingomyelin [cytosol] <-> ADP [cytosol] + H+ [cytosol] + Phosphate [cytosol] + Sm (D18:1/20:0), Sphingomyelin [extracellular space]

2380. Transport of Sphingomyelin (D18:1/20:0) (SPHMYLN18120_hs_SECt)
   Sm (D18:1/20:0), Sphingomyelin [cytosol] <-> Sm (D18:1/20:0), Sphingomyelin [extracellular space]

2381. Transport of Sphingomyelin (D18:1/21:0), Active (SPHMYLN18121_hs_ATPt)
   ATP [cytosol] + H2O [cytosol] + Sm (D18:1/21:0), Sphingomyelin [cytosol] <-> ADP [cytosol] + H+ [cytosol] + Phosphate [cytosol] + Sm (D18:1/21:0), Sphingomyelin [extracellular space]

2382. Transport of Sphingomyelin (D18:1/21:0) (SPHMYLN18121_hs_SECt)
   Sm (D18:1/21:0), Sphingomyelin [cytosol] <-> Sm (D18:1/21:0), Sphingomyelin [extracellular space]

2383. Transport of Sphingomyelin (D18:1/22:1), Active (SPHMYLN181221_hs_ATPt)
   ATP [cytosol] + H2O [cytosol] + Sm (D18:1/22:1), Sphingomyelin [cytosol] <-> ADP [cytosol] + H+ [cytosol] + Phosphate [cytosol] + Sm (D18:1/22:1), Sphingomyelin [extracellular space]

2384. Transport of Sphingomyelin (D18:1/22:1) (SPHMYLN181221_hs_SECt)
   Sm (D18:1/22:1), Sphingomyelin [cytosol] <-> Sm (D18:1/22:1), Sphingomyelin [extracellular space]

2385. Transport of Sphingomyelin (D18:1/22:0), Active Transport (SPHMYLN18122_hs_ATPt)
   ATP [cytosol] + H2O [cytosol] + Sm (D18:1/22:0), Sphingomyelin [cytosol] <-> ADP [cytosol] + H+ [cytosol] + Phosphate [cytosol] + Sm (D18:1/22:0), Sphingomyelin [extracellular space]

2386. Transport of Sphingomyelin (D18:1/22:0) (SPHMYLN18122_hs_SECt)
   Sm (D18:1/22:0), Sphingomyelin [cytosol] <-> Sm (D18:1/22:0), Sphingomyelin [extracellular space]

2387. Transport of Sphingomyelin (D18:1/23:0), Active (SPHMYLN18123_hs_ATPt)
   ATP [cytosol] + H2O [cytosol] + Sm (D18:1/23:0), Sphingomyelin [cytosol] <-> ADP [cytosol] + H+ [cytosol] + Phosphate [cytosol] + Sm (D18:1/23:0), Sphingomyelin [extracellular space]

2388. Transport of Sphingomyelin (D18:1/23:0) (SPHMYLN18123_hs_SECt)
   Sm (D18:1/23:0), Sphingomyelin [cytosol] <-> Sm (D18:1/23:0), Sphingomyelin [extracellular space]

2389. Transport of Sphingomyelin (D18:0/24:0), Active Transport (SPHMYLN1824_hs_ATPt)
   ATP [cytosol] + H2O [cytosol] + Sm (D18:0/24:0), Sphingomyelin [cytosol] <-> ADP [cytosol] + H+ [cytosol] + Phosphate [cytosol] + Sm (D18:0/24:0), Sphingomyelin [extracellular space]

2390. Transport of Sphingomyelin (D18:0/24:0) (SPHMYLN1824_hs_SECt)
   Sm (D18:0/24:0), Sphingomyelin [cytosol] <-> Sm (D18:0/24:0), Sphingomyelin [extracellular space]

2391. Transport of Sphingomyelin (D18:0/25:0), Active Transport (SPHMYLN1825_hs_ATPt)
   ATP [cytosol] + H2O [cytosol] + Sm (D18:0/25:0), Sphingomyelin [cytosol] <-> ADP [cytosol] + H+ [cytosol] + Phosphate [cytosol] + Sm (D18:0/25:0), Sphingomyelin [extracellular space]

2392. Transport of Sphingomyelin (D18:0/25:0) (SPHMYLN1825_hs_SECt)
   Sm (D18:0/25:0), Sphingomyelin [cytosol] <-> Sm (D18:0/25:0), Sphingomyelin [extracellular space]

2393. Extracellular Transport of Sphingomyeline, Active Transport (SPHMYLN_HsATPte)
   ATP [cytosol] + H2O [cytosol] + Sphingomyelin (homo sapiens) [cytosol] <-> ADP [cytosol] + H+ [cytosol] + Phosphate [cytosol] + Sphingomyelin (homo sapiens) [extracellular space]

2394. Transport of Sphingomyeline (SPHMYLN_HsSECt)
   Sphingomyelin (homo sapiens) [cytosol] <-> Sphingomyelin (homo sapiens) [extracellular space]

2395. Vesicle Transport of Sphingomyelin from Golgi to Extracellular (SPHMYLNte)
   Sphingomyelin (homo sapiens) [golgi apparatus] <-> Sphingomyelin (homo sapiens) [extracellular space]

2396. Endocytosis of Sphingomyelin (SPHMYLNtl2)
   ATP [lysosome] + H2O [lysosome] + Sphingomyelin (homo sapiens) [extracellular space] <-> ADP [lysosome] + H+ [lysosome] + Phosphate [lysosome] + Sphingomyelin (homo sapiens) [lysosome]

2397. Export Mediated by ATP Binding Cassette (ABC) Transporters (SPHS1Pt2e)
   ATP [cytosol] + H2O [cytosol] + Sphingosine 1-phosphate [cytosol] <-> ADP [cytosol] + H+ [cytosol] + Phosphate [cytosol] + Sphingosine 1-phosphate [extracellular space]

2398. Sphingosine-1-phosphate transport (SPHS1Pte)
   Sphingosine 1-phosphate [cytosol] <-> Sphingosine 1-phosphate [extracellular space]
   MetaNetX MNXR104490

2399. Spermine transport via proton antiport irreversible (SPRMt2i)
   H+ [cytosol] + Spermine [extracellular space] <-> H+ [extracellular space] + Spermine [cytosol]
   MetaNetX MNXR104501

2400. Absorption for spermine across the basolateral side (SPRMti)
   Spermine [extracellular space] <-> Spermine [cytosol]
   MetaNetX MNXR104502

2401. Transport of Squalene, Extracellular Space, within Chylomicron (SQLte)
   Squalene [cytosol] <-> Squalene [extracellular space]

2402. L sorbose reversible transport (SRB_Lt)
   L Sorbose C6H12O6 [extracellular space] <-> L Sorbose C6H12O6 [cytosol]
   MetaNetX MNXR104533

2403. Transport of Suberic Acid by Diffusion (SUBEACtd)
   Suberic acid [cytosol] <-> Suberic acid [extracellular space]

2404. Transport of Suberyl-Glycine (SUBGLYte)
   Suberyl-Glycine [cytosol] <-> Suberyl-Glycine [extracellular space]

2405. Transport of Succinylacetone (SUCACETOte)
   Succinylacetone [cytosol] <-> Succinylacetone [extracellular space]

2406. Sucrose transport in via proton symport (SUCRt2)
   H+ [extracellular space] + Sucrose [extracellular space] <-> H+ [cytosol] + Sucrose [cytosol]
   MetaNetX MNXR104640

2407. Transport of Succinic Semialdehyde, Extracellular Space (SUCSALte)
   Succinic semialdehyde [cytosol] <-> Succinic semialdehyde [extracellular space]

2408. D-tagatose uptake via diffusion (TAGAT_Dt)
   D-Tagatose [extracellular space] <-> D-Tagatose [cytosol]
   MetaNetX MNXR104707

2409. Triacylglycerol Transport (TAGt)
   Triacylglycerol (homo sapiens) [extracellular space] <-> Triacylglycerol (homo sapiens) [cytosol]
   MetaNetX MNXR104712

2410. Triacylglycerol transport (TAGt_cho)
   Triglyceride [extracellular space] <-> Triglyceride [cytosol]
   Rhea 39011, 39012; MetaNetX MNXR104713

2411. Xenobiotic transport (TAXOLte)
   Paclitaxel [extracellular space] <-> Paclitaxel [cytosol]
   MetaNetX MNXR104736

2412. Thiocyanate transport via diffusion (cytosol to extracellular) (TCYNTt)
   Thiocyanate [cytosol] <-> Thiocyanate [extracellular space]
   MetaNetX MNXR104749

2413. Nucleobase transport, tegafur (extracellular) (TEGAt)
   Tegafur [extracellular space] <-> Tegafur [cytosol]
   MetaNetX MNXR104777

2414. Transport of Cis-5, 8-Tetradecadienoic Acid, Active Transport (TETDECA511ACt)
   ATP [cytosol] + H2O [cytosol] + Cia-5,8, Tetradecadienoic Acid [cytosol] <-> ADP [cytosol] + H+ [cytosol] + Phosphate [cytosol] + Cia-5,8, Tetradecadienoic Acid [extracellular space]

2415. Transport of Cis-5, 8-Tetradecadienoic Acid, Diffusion (TETDECA511ACtd)
   Cia-5,8, Tetradecadienoic Acid [cytosol] <-> Cia-5,8, Tetradecadienoic Acid [extracellular space]

2416. Nucleobase transport, thioguanine (extracellular) (TGUAt)
   Thioguanine [extracellular space] <-> Thioguanine [cytosol]
   MetaNetX MNXR104800

2417. Transport of 5,6,7,8-Tetrahydrobiopterin (THBPTt)
   Tetrahydrobiopterin [cytosol] <-> Tetrahydrobiopterin [extracellular space]

2418. Transport of 3Alpha, 7Alpha, 12Alpha-Trihydroxy-5Beta-Cholestanoate, Active Transport (THCHOLSTOICATP)
   ATP [cytosol] + H2O [cytosol] + 3alpha,7alpha,12alpha-Trihydroxy-5beta-cholestanoate [cytosol] <-> ADP [cytosol] + H+ [cytosol] + Phosphate [cytosol] + 3alpha,7alpha,12alpha-Trihydroxy-5beta-cholestanoate [extracellular space]

2419. Transport of 3Alpha, 7Alpha, 12Alpha-Trihydroxy-5Beta-Cholestanoate, Sodium Symport (THCHOLSTOICt)
   Sodium [cytosol] + 3alpha,7alpha,12alpha-Trihydroxy-5beta-cholestanoate [cytosol] <-> Sodium [extracellular space] + 3alpha,7alpha,12alpha-Trihydroxy-5beta-cholestanoate [extracellular space]

2420. Transport of 7Z, 10Z-Hexadecadienoic Acid into Extracellular Space (THEXDDte)
   ATP [cytosol] + H2O [cytosol] + 7Z,10Z-Hexadecadienoic Acid [cytosol] <-> ADP [cytosol] + H+ [cytosol] + Phosphate [cytosol] + 7Z,10Z-Hexadecadienoic Acid [extracellular space]

2421. Thymidine transport in via sodium symport (THMDt4)
   Sodium [extracellular space] + Thymidine [extracellular space] <-> Sodium [cytosol] + Thymidine [cytosol]
   MetaNetX MNXR104819

2422. Thymidine transport (1:2 Na/Thymd cotransport) (THMDt5)
   2 Sodium [extracellular space] + Thymidine [extracellular space] <-> 2 Sodium [cytosol] + Thymidine [cytosol]
   MetaNetX MNXR104820

2423. Thymd transport (THYMDt1)
   Thymidine [extracellular space] <-> Thymidine [cytosol]
   MetaNetX MNXR104821

2424. Transport of ThrArgtyr, Extracellular (THRARGTYRt)
   H+ [extracellular space] + Threonyl-Arginyl-Tyrosine [extracellular space] <-> H+ [cytosol] + Threonyl-Arginyl-Tyrosine [cytosol]

2425. Transport of ThrAsntyr, Extracellular (THRASNTYRt)
   H+ [extracellular space] + Threonyl-Asparaginyl-Tyrosine [extracellular space] <-> H+ [cytosol] + Threonyl-Asparaginyl-Tyrosine [cytosol]

2426. Transport of ThrGlnGlu, Extracellular (THRGLNGLUt)
   H+ [extracellular space] + Threonyl-Glutaminyl-Glutamate [extracellular space] <-> H+ [cytosol] + Threonyl-Glutaminyl-Glutamate [cytosol]

2427. Transport of ThrGlntyr, Extracellular (THRGLNTYRt)
   H+ [extracellular space] + Threonyl-Glutaminyl-Tyrosine [extracellular space] <-> H+ [cytosol] + Threonyl-Glutaminyl-Tyrosine [cytosol]

2428. Transport of ThrHisHis, Extracellular (THRHISHISt)
   H+ [extracellular space] + Threonyl-Histidinyl-Histidine [extracellular space] <-> H+ [cytosol] + Threonyl-Histidinyl-Histidine [cytosol]

2429. Transport of ThrIleArg, Extracellular (THRILEARGt)
   H+ [extracellular space] + Threonyl-Isoleucyl-Arginine [extracellular space] <-> H+ [cytosol] + Threonyl-Isoleucyl-Arginine [cytosol]

2430. Transport of ThrMetArg, Extracellular (THRMETARGt)
   H+ [extracellular space] + Threonyl-Methionyl-Arginine [extracellular space] <-> H+ [cytosol] + Threonyl-Methionyl-Arginine [cytosol]

2431. Transport of L-Threonate by Active Transport (THRNTt)
   ATP [cytosol] + H2O [cytosol] + L-Threonate [cytosol] <-> ADP [cytosol] + H+ [cytosol] + Phosphate [cytosol] + L-Threonate [extracellular space]

2432. Transport of ThrPheArg, Extracellular (THRPHEARGt)
   H+ [extracellular space] + Threonyl-Phenylalanyl-Arginine [extracellular space] <-> H+ [cytosol] + Threonyl-Phenylalanyl-Arginine [cytosol]

2433. Transport of ThrSerArg, Extracellular (THRSERARGt)
   H+ [extracellular space] + Threonyl-Seryl-Arginine [extracellular space] <-> H+ [cytosol] + Threonyl-Seryl-Arginine [cytosol]

2434. Transport of ThrThrArg, Extracellular (THRTHRARGt)
   H+ [extracellular space] + Threonyl-Threonyl-Arginine [extracellular space] <-> H+ [cytosol] + Threonyl-Threonyl-Arginine [cytosol]

2435. Transport of ThrtyrMet, Extracellular (THRTYRMETt)
   H+ [extracellular space] + Threonyl-Tyrosyl-Methionine [extracellular space] <-> H+ [cytosol] + Threonyl-Tyrosyl-Methionine [cytosol]

2436. Transport of Tiglylglycine, Extracellular (TIGGLYte)
   Tiglyl Glycine [cytosol] <-> Tiglyl Glycine [extracellular space]

2437. Transport of N6, N6, N6-Trimethyl-L-Lysine, Diffusion (TMLYStd)
   N6,N6,N6-Trimethyl-L-lysine [cytosol] <-> N6,N6,N6-Trimethyl-L-lysine [extracellular space]

2438. Xenobiotic transport (TOLBUTAMIDEte)
   Tolbutamide c [extracellular space] <-> Tolbutamide c [cytosol]
   MetaNetX MNXR104915

2439. Transport of Trehalose, Reversible (TREt)
   Trehalose [extracellular space] <-> Trehalose [cytosol]

2440. Trehalose transport in via proton symporter (TREt2)
   H+ [extracellular space] + Trehalose [extracellular space] <-> H+ [cytosol] + Trehalose [cytosol]
   MetaNetX MNXR104932

2441. Triiodothyronine sulfate transport (diffusion) (TRIODTHYSUFt)
   Triiodothyronine sulfate [cytosol] <-> Triiodothyronine sulfate [extracellular space]
   MetaNetX MNXR104936

2442. Transport of TrpAlaPro, Extracellular (TRPALAPROt)
   H+ [extracellular space] + Tryptophanyl-Alanyl-Proline [extracellular space] <-> H+ [cytosol] + Tryptophanyl-Alanyl-Proline [cytosol]

2443. Transport of TrpArgAla, Extracellular (TRPARGALAt)
   H+ [extracellular space] + Tryptophanyl-Arginyl-Alanine [extracellular space] <-> H+ [cytosol] + Tryptophanyl-Arginyl-Alanine [cytosol]

2444. Transport of TrpAspAsp, Extracellular (TRPASPASPt)
   H+ [extracellular space] + Tryptophanyl-Aspartyl-Aspartate [extracellular space] <-> H+ [cytosol] + Tryptophanyl-Aspartyl-Aspartate [cytosol]

2445. Transport of TrpGlnGln, Extracellular (TRPGLNGLNt)
   H+ [extracellular space] + Tryptophanyl-Glutaminyl-Glutamine [extracellular space] <-> H+ [cytosol] + Tryptophanyl-Glutaminyl-Glutamine [cytosol]

2446. Transport of TrpGluGly, Extracellular (TRPGLUGLYt)
   H+ [extracellular space] + Tryptophanyl-Glutamyl-Glycine [extracellular space] <-> H+ [cytosol] + Tryptophanyl-Glutamyl-Glycine [cytosol]

2447. Transport of TrpGluLeu, Extracellular (TRPGLULEUt)
   H+ [extracellular space] + Tryptophanyl-Glutamyl-Leucine [extracellular space] <-> H+ [cytosol] + Tryptophanyl-Glutamyl-Leucine [cytosol]

2448. Transport of TrpGluPro, Extracellular (TRPGLUPROt)
   H+ [extracellular space] + Tryptophanyl-Glutamyl-Proline [extracellular space] <-> H+ [cytosol] + Tryptophanyl-Glutamyl-Proline [cytosol]

2449. Transport of TrpGlutyr, Extracellular (TRPGLUTYRt)
   H+ [extracellular space] + Tryptophanyl-Glutamyl-Tyrosine [extracellular space] <-> H+ [cytosol] + Tryptophanyl-Glutamyl-Tyrosine [cytosol]

2450. Transport of TrpGlyAsp, Extracellular (TRPGLYASPt)
   H+ [extracellular space] + Tryptophanyl-Glycyl-Aspartate [extracellular space] <-> H+ [cytosol] + Tryptophanyl-Glycyl-Aspartate [cytosol]

2451. Transport of TrpGlyLeu, Extracellular (TRPGLYLEUt)
   H+ [extracellular space] + Tryptophanyl-Glycyl-Leucine [extracellular space] <-> H+ [cytosol] + Tryptophanyl-Glycyl-Leucine [cytosol]

2452. Transport of TrpGlyPhe, Extracellular (TRPGLYPHEt)
   H+ [extracellular space] + Tryptophanyl-Glycyl-Phenylalanine [extracellular space] <-> H+ [cytosol] + Tryptophanyl-Glycyl-Phenylalanine [cytosol]

2453. Transport of TrpGlyVal, Extracellular (TRPGLYVALt)
   H+ [extracellular space] + Tryptophanyl-Glycyl-Valine [extracellular space] <-> H+ [cytosol] + Tryptophanyl-Glycyl-Valine [cytosol]

2454. Transport of TrpHisMet, Extracellular (TRPHISMETt)
   H+ [extracellular space] + Tryptophanyl-Histidyl-Methionine [extracellular space] <-> H+ [cytosol] + Tryptophanyl-Histidyl-Methionine [cytosol]

2455. Transport of TrpIleLys, Extracellular (TRPILELYSt)
   H+ [extracellular space] + Tryptophanyl-Isoleucyl-Lysine [extracellular space] <-> H+ [cytosol] + Tryptophanyl-Isoleucyl-Lysine [cytosol]

2456. Transport of TrpIleTrp, Extracellular (TRPILETRPt)
   H+ [extracellular space] + Tryptophanyl-Isoleucyl-Tryptophan [extracellular space] <-> H+ [cytosol] + Tryptophanyl-Isoleucyl-Tryptophan [cytosol]

2457. Transport of TrpLeuVal, Extracellular (TRPLEUVALt)
   H+ [extracellular space] + Tryptophanyl-Leucyl-Valine [extracellular space] <-> H+ [cytosol] + Tryptophanyl-Leucyl-Valine [cytosol]

2458. Transport of TrpLys, Extracellular (TRPLYSt)
   H+ [extracellular space] + Tryptophanyl-Lysine [extracellular space] <-> H+ [cytosol] + Tryptophanyl-Lysine [cytosol]

2459. Transport of TrpMetArg, Extracellular (TRPMETARGt)
   H+ [extracellular space] + Tryptophanyl-Methionyl-Arginine [extracellular space] <-> H+ [cytosol] + Tryptophanyl-Methionyl-Arginine [cytosol]

2460. Transport of TrpMetVal, Extracellular (TRPMETVALt)
   H+ [extracellular space] + Tryptophanyl-Methionyl-Valine [extracellular space] <-> H+ [cytosol] + Tryptophanyl-Methionyl-Valine [cytosol]

2461. Transport of TrpPhe, Extracellular (TRPPHEt)
   H+ [extracellular space] + Tryptophanyl-Phenylalanine [extracellular space] <-> H+ [cytosol] + Tryptophanyl-Phenylalanine [cytosol]

2462. Transport of TrpProGly, Extracellular (TRPPROGLYt)
   H+ [extracellular space] + Tryptophanyl-Prolyl-Glycine [extracellular space] <-> H+ [cytosol] + Tryptophanyl-Prolyl-Glycine [cytosol]

2463. Transport of TrpProLeu, Extracellular (TRPPROLEUt)
   H+ [extracellular space] + Tryptophanyl-Prolyl-Leucine [extracellular space] <-> H+ [cytosol] + Tryptophanyl-Prolyl-Leucine [cytosol]

2464. Transport of TrpProVal, Extracellular (TRPPROVALt)
   H+ [extracellular space] + Tryptophanyl-Prolyl-Valine [extracellular space] <-> H+ [cytosol] + Tryptophanyl-Prolyl-Valine [cytosol]

2465. Transport of TrpSertyr, Extracellular (TRPSERTYRt)
   H+ [extracellular space] + Tryptophanyl-Seryl-Tyrosine [extracellular space] <-> H+ [cytosol] + Tryptophanyl-Seryl-Tyrosine [cytosol]

2466. Transport of TrpThrGlu, Extracellular (TRPTHRGLUt)
   H+ [extracellular space] + Tryptophanyl-Threonyl-Glutamate [extracellular space] <-> H+ [cytosol] + Tryptophanyl-Threonyl-Glutamate [cytosol]

2467. Transport of TrpThrIle, Extracellular (TRPTHRILEt)
   H+ [extracellular space] + Tryptophanyl-Threonyl-Isoleucine [extracellular space] <-> H+ [cytosol] + Tryptophanyl-Threonyl-Isoleucine [cytosol]

2468. Transport of TrpThrtyr, Extracellular (TRPTHRTYRt)
   H+ [extracellular space] + Tryptophanyl-Threonyl-Tyrosine [extracellular space] <-> H+ [cytosol] + Tryptophanyl-Threonyl-Tyrosine [cytosol]

2469. Transport of TrptyrGln, Extracellular (TRPTYRGLNt)
   H+ [extracellular space] + Tryptophanyl-Tyrosyl-Glutamine [extracellular space] <-> H+ [cytosol] + Tryptophanyl-Tyrosyl-Glutamine [cytosol]

2470. Transport of Trptyrtyr, Extracellular (TRPTYRTYRt)
   H+ [extracellular space] + Tryptophanyl-Tyrosyl-Tyrosine [extracellular space] <-> H+ [cytosol] + Tryptophanyl-Tyrosyl-Tyrosine [cytosol]

2471. Transport of TrpValAsp, Extracellular (TRPVALASPt)
   H+ [extracellular space] + Tryptophanyl-Valyl-Aspartate [extracellular space] <-> H+ [cytosol] + Tryptophanyl-Valyl-Aspartate [cytosol]

2472. Tryptaminium Transport, Cytosol (TRYPTAte)
   H+ [cytosol] + Tryptamine cytosol [cytosol] <-> H+ [extracellular space] + Tryptamine cytosol [extracellular space]

2473. Glucuronidated compound transport (TSTSTERONEGLCte)
   ATP [cytosol] + H2O [cytosol] + Testosterone 3-glucosiduronic acid [cytosol] <-> ADP [cytosol] + H+ [cytosol] + Phosphate [cytosol] + Testosterone 3-glucosiduronic acid [extracellular space]
   MetaNetX MNXR104955

2474. Sulfonated testosterone transport (TSTSTERONESte)
   Tststerones c [cytosol] <-> Tststerones c [extracellular space]
   MetaNetX MNXR104958

2475. Testosterone transport (TSTSTERONEt)
   Tststerone c [extracellular space] <-> Tststerone c [cytosol]
   MetaNetX MNXR104959

2476. Active Transport of Tetradecenoate (N-C14:1) (TTDCEAATP)
   ATP [cytosol] + H2O [cytosol] + Tetradecenoate (n-C14:1) [cytosol] <-> ADP [cytosol] + H+ [cytosol] + Phosphate [cytosol] + Tetradecenoate (n-C14:1) [extracellular space]

2477. Transport of Tetradecenoate (N-C14:1), Diffusion (TTDCEAt)
   Tetradecenoate (n-C14:1) [cytosol] <-> Tetradecenoate (n-C14:1) [extracellular space]

2478. Transport of Tetradecanoyl Carnitine, Sodium Symport (TTDCRNNAt)
   Sodium [cytosol] + Tetradecanoyl carnitine [cytosol] <-> Sodium [extracellular space] + Tetradecanoyl carnitine [extracellular space]

2479. Thromboxane A2 transport (TXA2te)
   Thromboxane A2 [extracellular space] <-> Thromboxane A2 [cytosol]
   MetaNetX MNXR104980

2480. Transport of Thromboxane B2 (TXB2t)
   ATP [cytosol] + H2O [cytosol] + Thromboxane B2 cytosol [cytosol] <-> ADP [cytosol] + H+ [cytosol] + Phosphate [cytosol] + Thromboxane B2 cytosol [extracellular space]

2481. Tyramine O-sulfate transport (diffusion) (TYMSFt)
   Tyramine O-sulfate [cytosol] <-> Tyramine O-sulfate [extracellular space]
   MetaNetX MNXR104983

2482. Tyraminium Transport, Cytosol (TYMte)
   Tyramine [cytosol] <-> Tyramine [extracellular space]

2483. Tyraminium Proton Symport, Cytosol (TYMte2)
   H+ [cytosol] + Tyramine [cytosol] <-> H+ [extracellular space] + Tyramine [extracellular space]

2484. Transport of TyrAlaPhe, Extracellular (TYRALAPHEt)
   H+ [extracellular space] + Tyrosyl-Alaninyl-Phenylalanine [extracellular space] <-> H+ [cytosol] + Tyrosyl-Alaninyl-Phenylalanine [cytosol]

2485. Transport of TyrAla, Extracellular (TYRALAt)
   H+ [extracellular space] + Tyrosyl-Alanine [extracellular space] <-> H+ [cytosol] + Tyrosyl-Alanine [cytosol]

2486. Transport of TyrArgGlu, Extracellular (TYRARGGLUt)
   H+ [extracellular space] + Tyrosyl-Arginyl-Glutamate [extracellular space] <-> H+ [cytosol] + Tyrosyl-Arginyl-Glutamate [cytosol]

2487. Transport of TyrArgSer, Extracellular (TYRARGSERt)
   H+ [extracellular space] + Tyrosyl-Arginyl-Serine [extracellular space] <-> H+ [cytosol] + Tyrosyl-Arginyl-Serine [cytosol]

2488. Transport of TyrAspArg, Extracellular (TYRASPARGt)
   H+ [extracellular space] + Tyrosyl-Aspartyl-Arginine [extracellular space] <-> H+ [cytosol] + Tyrosyl-Aspartyl-Arginine [cytosol]

2489. Transport of TyrCysGly, Extracellular (TYRCYSGLYt)
   H+ [extracellular space] + Tyrosyl-Cysteinyl-Glycine [extracellular space] <-> H+ [cytosol] + Tyrosyl-Cysteinyl-Glycine [cytosol]

2490. Transport of TyrCysThr, Extracellular (TYRCYSTHRt)
   H+ [extracellular space] + Tyrosyl-Cysteinyl-Threonine [extracellular space] <-> H+ [cytosol] + Tyrosyl-Cysteinyl-Threonine [cytosol]

2491. Transport of TyrGlu, Extracellular (TYRGLUt)
   H+ [extracellular space] + Tyrosyl-Glutamate [extracellular space] <-> H+ [cytosol] + Tyrosyl-Glutamate [cytosol]

2492. Transport of TyrLeuArg, Extracellular (TYRLEUARGt)
   H+ [extracellular space] + Tyrosyl-Leucyl-Arginine [extracellular space] <-> H+ [cytosol] + Tyrosyl-Leucyl-Arginine [cytosol]

2493. Transport of TyrPhetyr, Extracellular (TYRPHETYRt)
   H+ [extracellular space] + Tyrosyl-Phenylalanyl-Tyrosine [extracellular space] <-> H+ [cytosol] + Tyrosyl-Phenylalanyl-Tyrosine [cytosol]

2494. Transport of TyrThr, Extracellular (TYRTHRt)
   H+ [extracellular space] + Tyrosyl-Threonine [extracellular space] <-> H+ [cytosol] + Tyrosyl-Threonine [cytosol]

2495. Transport of TyrTrpPhe, Extracellular (TYRTRPPHEt)
   H+ [extracellular space] + Tyrosyl-Tryptophanyl-Phenylalanine [extracellular space] <-> H+ [cytosol] + Tyrosyl-Tryptophanyl-Phenylalanine [cytosol]

2496. Transport of Tyrtyr, Extracellular (TYRTYRt)
   H+ [extracellular space] + Tyrosyl-Tyrosine [extracellular space] <-> H+ [cytosol] + Tyrosyl-Tyrosine [cytosol]

2497. Transport of TyrValMet, Extracellular (TYRVALMETt)
   H+ [extracellular space] + Tyrosyl-Valyl-Methionine [extracellular space] <-> H+ [cytosol] + Tyrosyl-Valyl-Methionine [cytosol]

2498. Transport of UDP-Glucuronate (UDPGLCURtr)
   UDP-D-glucuronate [extracellular space] <-> UDP-D-glucuronate [cytosol]

2499. Uracil transport via facilated diffusion (URAt)
   Uracil [extracellular space] <-> Uracil [cytosol]
   Rhea 27318, 27319; MetaNetX MNXR105147